One subsystem of bin_58_operams (gzampieri/coco_paper), a genome-scale metabolic model of an organism or community that the file does not name: 7 reactions and 6 genes.
The model file names no subsystems; reactions are grouped by the subsystem or pathway that their identifiers have in BiGG, VMH, KEGG or MetaCyc, so a group may be only a fragment of its pathway.

1. Ribose-5-phosphate isomerase, EC 5.3.1.6
   Alpha-D-Ribose 5-phosphate <-> D-Ribulose 5-phosphate  (cytosol)
   Genes: bin_58_operams__10_48

2. Ribulose 5-phosphate 3-epimerase, EC 5.1.3.1
   D-Ribulose 5-phosphate <-> D-Xylulose 5-phosphate  (cytosol)
   Genes: bin_58_operams__26_14

3. Transketolase, EC 2.2.1.1
   Alpha-D-Ribose 5-phosphate + D-Xylulose 5-phosphate <-> Glyceraldehyde 3-phosphate + Sedoheptulose 7-phosphate  (cytosol)
   Genes: bin_58_operams__54_7 or (bin_58_operams__54_6 and bin_58_operams__54_7)

4. Transaldolase, EC 2.2.1.2
   Glyceraldehyde 3-phosphate + Sedoheptulose 7-phosphate <-> D-Erythrose 4-phosphate + D-Fructose 6-phosphate  (cytosol)
   Genes: bin_58_operams__10_55

5. Sedoheptulose 1,7-bisphosphate D-glyceraldehyde-3-phosphate-lyase, EC 4.1.2.13
   Sedoheptulose 1,7-bisphosphate <-> Dihydroxyacetone phosphate + D-Erythrose 4-phosphate  (cytosol)

6. Transketolase, EC 2.2.1.1
   D-Erythrose 4-phosphate + D-Xylulose 5-phosphate <-> D-Fructose 6-phosphate + Glyceraldehyde 3-phosphate  (cytosol)
   Genes: bin_58_operams__54_7 or (bin_58_operams__54_6 and bin_58_operams__54_7)

7. Phosphofructokinase (s7p), EC 2.7.1.11
   ATP + Sedoheptulose 7-phosphate -> ADP + H+ + Sedoheptulose 1,7-bisphosphate  (cytosol)
   Genes: bin_58_operams__7_41

Subsystem: Pentose phosphate pathway